# Shigellosis - Salmonella enterica subsp. enterica serovar Bareilly
KEGG pathway seeb05131
Organism: Salmonella enterica subsp. enterica serovar Bareilly (Prokaryotes > Bacteria > Enterobacteria > Salmonella)
Derived from the reference map by orthology, which does not show that the pathway is active here.
Class: Human Diseases > Infectious disease: bacterial

Shigellosis, or bacillary dysentery, is an intestinal infection caused by Shigella, a genus of enterobacteria. Shigella are potential food-borne pathogens that are capable of colonizing the intestinal epithelium by exploiting epithelial-cell functions and circumventing the host innate immune response. During basolateral entry into the host-cell cytoplasm, Shigella deliver a subset of effectors into the host cells through the type III secretion system. The effectors induce membrane ruffling through the stimulation of the Rac1-WAVE-Arp2/3 pathway, enabling bacterial entry into the epithelial cells. During multiplication within the cells, Shigella secrete another subset of effectors. VirG induces actin polymerization at one pole of the bacteria, allowing the bacteria to spread intracellularly and to infect adjacent cells. OspF, OspG and IpaH(9.8) downregulate the production of proinflammatory cytokines such as IL-8, helping bacteria circumvent the innate immune response.

## Interactions and regulation (reference wiring, genes placed by orthology)
  sopB activates 1-Phosphatidyl-1D-myo-inositol 5-phosphate.

## Genes
  SEEB0189_006325: flagellin [K02406]
  SEEB0189_009685: flagellin [K02406]
  SEEB0189_005805: type III secretion system needle complex protein PrgI [K03221]
  SEEB0189_012505: type III secretion system needle protein SsaG [K03221]
  fimA (SEEB0189_001680): type-1 fimbrial protein subunit A [K07345]
  SEEB0189_001700: long polar fimbrial protein LpfE [K07345]
  SEEB0189_017605: fimbrial protein [K07345]
  SEEB0189_018410: fimbrial protein StkA [K07345]
  SEEB0189_018455: fimbrial protein StiA [K07345]
  SEEB0189_019260: fimbrial protein BcfE [K07345]
  SEEB0189_019280: fimbrial protein BcfA [K07345]
  SEEB0189_019405: fimbrial protein SthA [K07345]
  SEEB0189_019425: major fimbrial protein SthE [K07345]
  sopB (SEEB0189_014115): inositol phosphate phosphatase SopB [K13085; EC 3.1.3.78]
  SEEB0189_005760: pathogenicity island 1 effector protein SipA [K13284]
  SEEB0189_005745: pathogenicity island 1 effector protein SipB [K13285]
  SEEB0189_005750: pathogenicity island 1 effector protein SipC [K13286]
  SEEB0189_005755: cell invasion protein SipD [K13287]
  SEEB0189_005810: type III secretion system needle complex protein PrgJ [K22487]
